# Cardiolipin Biosynthesis CL(14:0/i-16:0/i-19:0/i-22:0) (SMP0203779)

Organism: Homo sapiens
Category: Metabolite Pathway / Metabolic

## Reactions among these elements
1. Dihydroxyacetone phosphate + NADH => Glycerol 3-phosphate + NAD; catalysed by Glycerol-3-phosphate dehydrogenase [NAD(+)], cytoplasmic (GPD1)
2. Tetradecanoyl-CoA  + Glycerol 3-phosphate => Coenzyme A + LysoPA(14:0/0:0); catalysed by Glycerol-3-phosphate acyltransferase (GPAM), glycerol-3-phosphate acyltransferase

## Proteins
Glycerol-3-phosphate dehydrogenase [NAD(+)], cytoplasmic (GPD1, P21695); 1-Acyl-sn-glycerol-3-phosphate acyltransferase epsilon (AGPAT5, Q9NUQ2); Phosphatidate cytidylyltransferase 2 (CDS2, O95674); CDP-diacylglycerol--glycerol-3-phosphate 3-phosphatidyltransferase, mitochondrial (PGS1, Q32NB8); Phosphatidylglycerophosphatase and protein-tyrosine phosphatase 1 (PTPMT1, Q8WUK0); Cardiolipin synthase (CRLS1, Q9UJA2); Glycerol-3-phosphate acyltransferase

## Genes in the diagram
GPAM

## Metabolites
CDP-DG(i-19:0/i-22:0); Coenzyme A; Cytidine monophosphate; Cytidine triphosphate; Dihydroxyacetone phosphate; Glycerol 3-phosphate; Hydrogen Ion; Isohexadecanoyl-CoA; LysoPA(14:0/0:0); NAD; NADH; PG(16:0/16:0); Phosphate; Pyrophosphate; Tetradecanoyl-CoA ; Water

## Summary
Cardiolipin (CL) is an important component of the inner mitochondrial membrane where it constitutes about 20% of the total lipid composition. It is essential for the optimal function of numerous enzymes that are involved in mitochondrial energy metabolism (Wikipedia). Cardiolipin biosynthesis occurs mainly in the mitochondria, but there also exists an alternative synthesis route for CDP-diacylglycerol that takes place in the endoplasmic reticulum. This second route may supplement this pathway. All membrane-localized enzymes are coloured dark green in the image. First, dihydroxyacetone phosphate (or glycerone phosphate) from glycolysis is used by the cytosolic enzyme glycerol-3-phosphate dehydrogenase [NAD(+)] to synthesize sn-glycerol 3-phosphate. Second, the mitochondrial outer membrane enzyme glycerol-3-phosphate acyltransferase esterifies an acyl-group to the sn-1 position of sn-glycerol 3-phosphate to form 1-acyl-sn-glycerol 3-phosphate (lysophosphatidic acid or LPA). Third, the enzyme 1-acyl-sn-glycerol-3-phosphate acyltransferase converts LPA into phosphatidic acid (PA or 1,2-diacyl-sn-glycerol 3-phosphate) by esterifying an acyl-group to the sn-2 position of the glycerol backbone. PA is then transferred to the inner mitochondrial membrane to continue cardiolipin synthesis. Fourth, magnesium-dependent phosphatidate cytidylyltransferase catalyzes the conversion of PA into CDP-diacylglycerol. Fifth, CDP-diacylglycerol--glycerol-3-phosphate 3-phosphatidyltransferase synthesizes phosphatidylglycerophosphate (PGP). Sixth, phosphatidylglycerophosphatase and protein-tyrosine phosphatase dephosphorylates PGP to form phosphatidylglycerol (PG). Last, cardiolipin synthase catalyzes the synthesis of cardiolipin by transferring a phosphatidyl group from a second CDP-diacylglycerol to PG. It requires a divalent metal cation cofactor.

## References
PMID 16678169, PMID 21173190, PMID 22409430, PMID 18238778, PMID 16460752, PMID 24549054, PMID 7772607, PMID 14702039, PMID 17974005